Path2Models BMID000000140331: Propanoate metabolism
Organism: Streptobacillus moniliformis (strain ATCC 14647 / DSM 12112 / NCTC 10651 / 9901)
5 reactions and 5 genes.
The model assigns no subsystems; reactions are grouped by the KEGG pathway of their KEGG reaction, so a group may be only a fragment of its pathway. Arrows are two-way because the pipeline did not curate directions.

reaction | equation | compartment | EC | gene rule | PMID
MNXR341_i: Acetyl-CoA:acetyl-CoA C-acetyltransferase | CoA + acetoacetyl-CoA(4-) ⇌ 2 acetyl-CoA(4-) | intracellular | 2.3.1.16, 2.3.1.9 | SMON_RS06575 | -
MNXR4375_i: ATP:propanoate phosphotransferase | ATP + propionate ⇌ propanoyl phosphate + ADP | intracellular | 2.7.2.1, 2.7.2.15 | SMON_RS00375 | -
MNXR4501_i: propanoyl-CoA:phosphate propanoyltransferase | CoA + propanoyl phosphate ⇌ propionyl-CoA(4-) + phosphate | intracellular | 2.3.1.8, 2.3.1.n10 | pta | -
MNXR3938_i: propanoyl-CoA:formate C-propanoyltransferase | formate + propionyl-CoA(4-) ⇌ CoA + 2-oxobutanoate | intracellular | 2.3.1.54 | pflB | -
MNXR96_i: 2-Hydroxybutyrate:NAD+ oxidoreductase | H(+) + NADH(2-) + 2-oxobutanoate ⇌ 2-hydroxybutyrate + NAD(+) | intracellular | 1.1.1.27 | SMON_RS04980 | -

Genes: SMON_RS06575, pta, pflB, SMON_RS00375, SMON_RS04980